Pathway: Biosynthesis of amino acids - Mucilaginibacter robiniae
KEGG pathway mrob01230
Organism: Mucilaginibacter robiniae (Prokaryotes > Bacteria > Bacteroidota > Mucilaginibacter)
Genes are placed on KEGG's reference pathway by orthology. The organism may not use every step.
Class: Pathway map

Valine/isoleucine biosynthesis, pyruvate => valine / 2-oxobutanoate => isoleucine (module M00019, complete in this genome)
1) Pyruvate => (S)-2-Acetolactate. (S)-2-Acetolactate + CO2 <=> 2 Pyruvate (R00226, EC 2.2.1.6). Catalysed by acetolactate synthase I/II/III large subunit: ilvB (HH214_14035); acetolactate synthase I/III small subunit: ilvN (HH214_14030).
2) (S)-2-Acetolactate <=> 3-Hydroxy-3-methyl-2-oxobutanoic acid (R05071, EC 1.1.1.86). Catalysed by ketol-acid reductoisomerase: ilvC (HH214_14025).
3) 3-Hydroxy-3-methyl-2-oxobutanoic acid => (R)-2,3-Dihydroxy-3-methylbutanoate. (R)-2,3-Dihydroxy-3-methylbutanoate + NADP+ <=> 3-Hydroxy-3-methyl-2-oxobutanoic acid + NADPH + H+ (R04440, EC 1.1.1.86). Catalysed by ketol-acid reductoisomerase: ilvC.
Alternative to steps 2-3: (S)-2-Acetolactate => (R)-2,3-Dihydroxy-3-methylbutanoate. (R)-2,3-Dihydroxy-3-methylbutanoate + NADP+ <=> (S)-2-Acetolactate + NADPH + H+ (R04439, EC 1.1.1.86). Catalysed by ketol-acid reductoisomerase: ilvC.
4) (R)-2,3-Dihydroxy-3-methylbutanoate => 3-Methyl-2-oxobutanoic acid. (R)-2,3-Dihydroxy-3-methylbutanoate <=> 3-Methyl-2-oxobutanoic acid + H2O (R04441, EC 4.2.1.9). Catalysed by dihydroxy-acid dehydratase: ilvD (HH214_14040).
5) 3-Methyl-2-oxobutanoic acid <=> L-Valine. L-Valine + 2-Oxoglutarate <=> 3-Methyl-2-oxobutanoic acid + L-Glutamate (R01214, EC 2.6.1.42). Catalysed by branched-chain amino acid aminotransferase: HH214_16685.
6) New starting compound: 2-Oxobutanoate => (S)-2-Aceto-2-hydroxybutanoate. Pyruvate + 2-Oxobutanoate <=> (S)-2-Aceto-2-hydroxybutanoate + CO2 (R08648, EC 2.2.1.6). Catalysed by acetolactate synthase I/II/III large subunit: ilvB; acetolactate synthase I/III small subunit: ilvN.
7) (S)-2-Aceto-2-hydroxybutanoate <=> (R)-3-Hydroxy-3-methyl-2-oxopentanoate (R05069, EC 1.1.1.86). Catalysed by ketol-acid reductoisomerase: ilvC.
8) (R)-3-Hydroxy-3-methyl-2-oxopentanoate => (R)-2,3-Dihydroxy-3-methylpentanoate. (R)-2,3-Dihydroxy-3-methylpentanoate + NADP+ <=> (R)-3-Hydroxy-3-methyl-2-oxopentanoate + NADPH + H+ (R05068, EC 1.1.1.86). Catalysed by ketol-acid reductoisomerase: ilvC.
9) (R)-2,3-Dihydroxy-3-methylpentanoate => (S)-3-Methyl-2-oxopentanoic acid. (R)-2,3-Dihydroxy-3-methylpentanoate <=> (S)-3-Methyl-2-oxopentanoic acid + H2O (R05070, EC 4.2.1.9). Catalysed by dihydroxy-acid dehydratase: ilvD.
10) (S)-3-Methyl-2-oxopentanoic acid <=> L-Isoleucine. L-Isoleucine + 2-Oxoglutarate <=> (S)-3-Methyl-2-oxopentanoic acid + L-Glutamate (R02199, EC 2.6.1.42). Catalysed by branched-chain amino acid aminotransferase: HH214_16685.

Histidine biosynthesis, PRPP => histidine (module M00026, complete in this genome)
1) 5-Phospho-alpha-D-ribose 1-diphosphate => 1-(5-Phospho-D-ribosyl)-ATP. 1-(5-Phospho-D-ribosyl)-ATP + Diphosphate <=> ATP + 5-Phospho-alpha-D-ribose 1-diphosphate (R01071, EC 2.4.2.17). Catalysed by ATP phosphoribosyltransferase: HH214_20120.
2) 1-(5-Phospho-D-ribosyl)-ATP => Phosphoribosyl-AMP. 1-(5-Phospho-D-ribosyl)-ATP + H2O <=> Phosphoribosyl-AMP + Diphosphate (R04035, EC 3.6.1.31). Catalysed by phosphoribosyl-AMP cyclohydrolase / phosphoribosyl-ATP pyrophosphohydrolase: HH214_20085.
3) Phosphoribosyl-AMP => 5-(5-Phospho-D-ribosylaminoformimino)-1-(5-phosphoribosyl)-imidazole-4-carboxamide. Phosphoribosyl-AMP + H2O <=> 5-(5-Phospho-D-ribosylaminoformimino)-1-(5-phosphoribosyl)-imidazole-4-carboxamide (R04037, EC 3.5.4.19). Catalysed by phosphoribosyl-AMP cyclohydrolase / phosphoribosyl-ATP pyrophosphohydrolase: HH214_20085.
4) 5-(5-Phospho-D-ribosylaminoformimino)-1-(5-phosphoribosyl)-imidazole-4-carboxamide <=> N-(5'-Phospho-D-1'-ribulosylformimino)-5-amino-1-(5''-phospho-D-ribosyl)-4-imidazolecarboxamide (R04640, EC 5.3.1.16). Catalysed by phosphoribosylformimino-5-aminoimidazole carboxamide ribotide isomerase: HH214_20095.
5) N-(5'-Phospho-D-1'-ribulosylformimino)-5-amino-1-(5''-phospho-D-ribosyl)-4-imidazolecarboxamide => D-erythro-1-(Imidazol-4-yl)glycerol 3-phosphate. N-(5'-Phospho-D-1'-ribulosylformimino)-5-amino-1-(5''-phospho-D-ribosyl)-4-imidazolecarboxamide + L-Glutamine <=> D-erythro-1-(Imidazol-4-yl)glycerol 3-phosphate + 1-(5'-Phosphoribosyl)-5-amino-4-imidazolecarboxamide + L-Glutamate (R04558, EC 4.3.2.10). Catalysed by imidazole glycerol-phosphate synthase subunit HisF: hisF (HH214_20090); imidazole glycerol-phosphate synthase subunit HisH: hisH (HH214_20100).
6) D-erythro-1-(Imidazol-4-yl)glycerol 3-phosphate => 3-(Imidazol-4-yl)-2-oxopropyl phosphate. D-erythro-1-(Imidazol-4-yl)glycerol 3-phosphate <=> 3-(Imidazol-4-yl)-2-oxopropyl phosphate + H2O (R03457, EC 4.2.1.19). Catalysed by imidazoleglycerol-phosphate dehydratase / histidinol-phosphatase: hisB (HH214_20105).
7) 3-(Imidazol-4-yl)-2-oxopropyl phosphate => L-Histidinol phosphate. L-Histidinol phosphate + 2-Oxoglutarate <=> 3-(Imidazol-4-yl)-2-oxopropyl phosphate + L-Glutamate (R03243, EC 2.6.1.9). Catalysed by histidinol-phosphate aminotransferase: hisC (HH214_20110).
8) L-Histidinol phosphate => L-Histidinol. L-Histidinol phosphate + H2O <=> L-Histidinol + Orthophosphate (R03013, EC 3.1.3.15). Catalysed by imidazoleglycerol-phosphate dehydratase / histidinol-phosphatase: hisB.
9) L-Histidinol => L-Histidinal. L-Histidinol + NAD+ <=> L-Histidinal + NADH + H+ (R03012, EC 1.1.1.23). Catalysed by histidinol dehydrogenase: hisD (HH214_20115).
10) L-Histidinal => L-Histidine. L-Histidinal + H2O + NAD+ <=> L-Histidine + NADH + H+ (R01163, EC 1.1.1.23). Catalysed by histidinol dehydrogenase: hisD.

Tryptophan biosynthesis, chorismate => tryptophan (module M00023, complete in this genome)
1) Chorismate => Anthranilate. Chorismate + Ammonia <=> Anthranilate + Pyruvate + H2O (R00985, EC 4.1.3.27). Catalysed by anthranilate synthase component I: HH214_08275; anthranilate synthase component II: HH214_08280. Alternatively: Chorismate + L-Glutamine <=> Anthranilate + Pyruvate + L-Glutamate (R00986, EC 4.1.3.27). Catalysed by anthranilate synthase component I: HH214_08275; anthranilate synthase component II: HH214_08280.
2) Anthranilate => N-(5-Phospho-D-ribosyl)anthranilate. N-(5-Phospho-D-ribosyl)anthranilate + Diphosphate <=> Anthranilate + 5-Phospho-alpha-D-ribose 1-diphosphate (R01073, EC 2.4.2.18). Catalysed by anthranilate phosphoribosyltransferase: trpD (HH214_17975).
3) N-(5-Phospho-D-ribosyl)anthranilate <=> 1-(2-Carboxyphenylamino)-1-deoxy-D-ribulose 5-phosphate (R03509, EC 5.3.1.24). Catalysed by phosphoribosylanthranilate isomerase: HH214_17980.
4) 1-(2-Carboxyphenylamino)-1-deoxy-D-ribulose 5-phosphate => Indoleglycerol phosphate. 1-(2-Carboxyphenylamino)-1-deoxy-D-ribulose 5-phosphate <=> Indoleglycerol phosphate + CO2 + H2O (R03508, EC 4.1.1.48). Catalysed by indole-3-glycerol phosphate synthase: trpC (HH214_08285).
5) Indoleglycerol phosphate => L-Tryptophan. L-Serine + Indoleglycerol phosphate <=> L-Tryptophan + D-Glyceraldehyde 3-phosphate + H2O (R02722, EC 4.2.1.20). Catalysed by tryptophan synthase alpha chain: HH214_17990; tryptophan synthase beta chain: trpB (HH214_17985).

Glycolysis, core module involving three-carbon compounds (module M00002, complete in this genome)
1) Glycerone phosphate <=> D-Glyceraldehyde 3-phosphate. D-Glyceraldehyde 3-phosphate <=> Glycerone phosphate (R01015, EC 5.3.1.1). Catalysed by triosephosphate isomerase (TIM): HH214_17920.
2) D-Glyceraldehyde 3-phosphate <=> 3-Phospho-D-glyceroyl phosphate. D-Glyceraldehyde 3-phosphate + Orthophosphate + NAD+ <=> 3-Phospho-D-glyceroyl phosphate + NADH + H+ (R01061, EC 1.2.1.12). Catalysed by glyceraldehyde 3-phosphate dehydrogenase (phosphorylating): gap (HH214_14110), gap (HH214_17450).
3) 3-Phospho-D-glyceroyl phosphate <=> 3-Phospho-D-glycerate. ATP + 3-Phospho-D-glycerate <=> ADP + 3-Phospho-D-glyceroyl phosphate (R01512, EC 2.7.2.3). Catalysed by phosphoglycerate kinase: HH214_14120.
4) 3-Phospho-D-glycerate <=> 2-Phospho-D-glycerate. 2-Phospho-D-glycerate <=> 3-Phospho-D-glycerate (R01518, EC 5.4.2.11, 5.4.2.12). Catalysed by 2,3-bisphosphoglycerate-dependent phosphoglycerate mutase: HH214_09310, gpmA (HH214_19430); 2,3-bisphosphoglycerate-independent phosphoglycerate mutase: HH214_02405.
5) 2-Phospho-D-glycerate <=> Phosphoenolpyruvate. 2-Phospho-D-glycerate <=> Phosphoenolpyruvate + H2O (R00658, EC 4.2.1.11). Catalysed by enolase 1/2/3: eno (HH214_03165), eno (HH214_09260).
6) Phosphoenolpyruvate => Pyruvate. ATP + Pyruvate <=> ADP + Phosphoenolpyruvate (R00200, EC 2.7.1.40). Catalysed by pyruvate kinase: pyk (HH214_07870).

Threonine biosynthesis, aspartate => homoserine => threonine (module M00018, complete in this genome)
1) L-Aspartate => 4-Phospho-L-aspartate. ATP + L-Aspartate <=> ADP + 4-Phospho-L-aspartate (R00480, EC 2.7.2.4). Catalysed by aspartate kinase: HH214_18670, HH214_19440; bifunctional aspartokinase / homoserine dehydrogenase 1: thrA (HH214_11275).
2) 4-Phospho-L-aspartate => L-Aspartate 4-semialdehyde. L-Aspartate 4-semialdehyde + Orthophosphate + NADP+ <=> 4-Phospho-L-aspartate + NADPH + H+ (R02291, EC 1.2.1.11). Catalysed by aspartate-semialdehyde dehydrogenase: HH214_14935.
3) L-Aspartate 4-semialdehyde => L-Homoserine. L-Homoserine + NAD+ <=> L-Aspartate 4-semialdehyde + NADH + H+ (R01773, EC 1.1.1.3). Catalysed by homoserine dehydrogenase: HH214_19185; bifunctional aspartokinase / homoserine dehydrogenase 1: thrA. Alternatively: L-Homoserine + NADP+ <=> L-Aspartate 4-semialdehyde + NADPH + H+ (R01775, EC 1.1.1.3). Catalysed by homoserine dehydrogenase: HH214_19185; bifunctional aspartokinase / homoserine dehydrogenase 1: thrA.
4) L-Homoserine => O-Phospho-L-homoserine. ATP + L-Homoserine <=> ADP + O-Phospho-L-homoserine (R01771, EC 2.7.1.39). Catalysed by homoserine kinase: HH214_11270.
5) O-Phospho-L-homoserine => L-Threonine. O-Phospho-L-homoserine + H2O <=> L-Threonine + Orthophosphate (R01466, EC 4.2.3.1). Catalysed by threonine synthase: thrC (HH214_11265), HH214_13345.

Pentose phosphate pathway, non-oxidative phase, fructose-6P => ribose-5P (module M00007, complete in this genome)
1) D-Fructose 6-phosphate + D-Glyceraldehyde 3-phosphate <=> D-Erythrose 4-phosphate + D-Xylulose 5-phosphate (R01067, EC 2.2.1.1). Catalysed by transketolase: HH214_06610, HH214_06615, HH214_19585, HH214_19590.
2) D-Erythrose 4-phosphate + D-Fructose 6-phosphate <=> Sedoheptulose 7-phosphate + D-Glyceraldehyde 3-phosphate. Sedoheptulose 7-phosphate + D-Glyceraldehyde 3-phosphate <=> D-Erythrose 4-phosphate + D-Fructose 6-phosphate (R08575, EC 2.2.1.2). Catalysed by transaldolase: fsa (HH214_06605).
3) Sedoheptulose 7-phosphate + D-Glyceraldehyde 3-phosphate <=> D-Ribose 5-phosphate + D-Xylulose 5-phosphate (R01641, EC 2.2.1.1). Catalysed by transketolase: HH214_06610, HH214_06615, HH214_19585, HH214_19590.
4) D-Xylulose 5-phosphate <=> D-Ribulose 5-phosphate. D-Ribulose 5-phosphate <=> D-Xylulose 5-phosphate (R01529, EC 5.1.3.1). Catalysed by ribulose-phosphate 3-epimerase: HH214_19085.
5) D-Ribulose 5-phosphate <=> D-Ribose 5-phosphate. D-Ribose 5-phosphate <=> D-Ribulose 5-phosphate (R01056, EC 5.3.1.6). Catalysed by ribose 5-phosphate isomerase B: rpiB (HH214_12130).

Citrate cycle, first carbon oxidation, oxaloacetate => 2-oxoglutarate (module M00010, complete in this genome)
1) Oxaloacetate + Acetyl-CoA => Citrate. Citrate + CoA <=> Acetyl-CoA + H2O + Oxaloacetate (R00351, EC 2.3.3.1). Catalysed by citrate synthase: HH214_00545.
2) Citrate => Isocitrate. Citrate <=> cis-Aconitate + H2O (R01325, EC 4.2.1.3). Catalysed by aconitate hydratase A / 2-methylisocitrate dehydratase: HH214_03255. Then: Isocitrate <=> cis-Aconitate + H2O (R01900, EC 4.2.1.3). Catalysed by aconitate hydratase A / 2-methylisocitrate dehydratase: HH214_03255. Alternatively: Citrate <=> Isocitrate (R01324, EC 4.2.1.3). Catalysed by aconitate hydratase A / 2-methylisocitrate dehydratase: HH214_03255.
3) Isocitrate => 2-Oxoglutarate. Isocitrate + NADP+ <=> Oxalosuccinate + NADPH + H+ (R01899, EC 1.1.1.42). Catalysed by isocitrate dehydrogenase: HH214_04605, HH214_19785. Then: Oxalosuccinate <=> 2-Oxoglutarate + CO2 (R00268, EC 1.1.1.42). Catalysed by isocitrate dehydrogenase: HH214_04605, HH214_19785. Alternatively: Isocitrate + NADP+ <=> 2-Oxoglutarate + CO2 + NADPH + H+ (R00267, EC 1.1.1.42). Catalysed by isocitrate dehydrogenase: HH214_04605, HH214_19785.

Cysteine biosynthesis, homocysteine + serine => cysteine (module M00338, complete in this genome)
1) L-Serine + L-Homocysteine => L-Cystathionine. L-Serine + L-Homocysteine <=> L-Cystathionine + H2O (R01290, EC 4.2.1.22). Catalysed by cystathionine beta-synthase: HH214_16990.
2) L-Cystathionine => L-Cysteine. L-Cystathionine + H2O <=> L-Cysteine + Ammonia + 2-Oxobutanoate (R01001, EC 4.4.1.1). Catalysed by cystathionine gamma-lyase: HH214_18750.

Lysine biosynthesis, succinyl-DAP pathway, aspartate => lysine (module M00016, partly present)
1) L-Aspartate => 4-Phospho-L-aspartate. Reaction R00480 (HH214_18670, HH214_19440, thrA), as in step 1 of module M00018.
2) 4-Phospho-L-aspartate => L-Aspartate 4-semialdehyde. Reaction R02291 (HH214_14935), as in step 2 of module M00018.
3) L-Aspartate 4-semialdehyde => (2S,4S)-4-Hydroxy-2,3,4,5-tetrahydrodipicolinate. L-Aspartate 4-semialdehyde + Pyruvate <=> (2S,4S)-4-Hydroxy-2,3,4,5-tetrahydrodipicolinate + H2O (R10147, EC 4.3.3.7). Catalysed by 4-hydroxy-tetrahydrodipicolinate synthase: HH214_15275.
4) (2S,4S)-4-Hydroxy-2,3,4,5-tetrahydrodipicolinate => 2,3,4,5-Tetrahydrodipicolinate. 2,3,4,5-Tetrahydrodipicolinate + NAD+ + H2O <=> (2S,4S)-4-Hydroxy-2,3,4,5-tetrahydrodipicolinate + NADH + H+ (R04198, EC 1.17.1.8). Catalysed by 4-hydroxy-tetrahydrodipicolinate reductase: dapB (HH214_02155). Alternatively: 2,3,4,5-Tetrahydrodipicolinate + NADP+ + H2O <=> (2S,4S)-4-Hydroxy-2,3,4,5-tetrahydrodipicolinate + NADPH + H+ (R04199, EC 1.17.1.8). Catalysed by 4-hydroxy-tetrahydrodipicolinate reductase: dapB.
5) 2,3,4,5-Tetrahydrodipicolinate => N-Succinyl-2-L-amino-6-oxoheptanedioate. Succinyl-CoA + 2,3,4,5-Tetrahydrodipicolinate + H2O <=> CoA + N-Succinyl-2-L-amino-6-oxoheptanedioate (R04365, EC 2.3.1.117). Catalysed by 2,3,4,5-tetrahydropyridine-2,6-dicarboxylate N-succinyltransferase: HH214_03035.
6) N-Succinyl-2-L-amino-6-oxoheptanedioate => N-Succinyl-LL-2,6-diaminoheptanedioate. N-Succinyl-LL-2,6-diaminoheptanedioate + 2-Oxoglutarate <=> N-Succinyl-2-L-amino-6-oxoheptanedioate + L-Glutamate (R04475, EC 2.6.1.17). Catalysed by acetylornithine/N-succinyldiaminopimelate aminotransferase: HH214_20215.
7) N-Succinyl-LL-2,6-diaminoheptanedioate => LL-2,6-Diaminoheptanedioate. Reaction R02734. No gene is listed for this step.
8) LL-2,6-Diaminoheptanedioate <=> meso-2,6-Diaminoheptanedioate (R02735, EC 5.1.1.7). Catalysed by diaminopimelate epimerase: HH214_11080.
9) meso-2,6-Diaminoheptanedioate => L-Lysine. meso-2,6-Diaminoheptanedioate <=> L-Lysine + CO2 (R00451, EC 4.1.1.20). Catalysed by diaminopimelate decarboxylase: HH214_10720, lysA (HH214_19280).

Methionine biosynthesis, aspartate => homoserine => methionine (module M00017, partly present)
1) L-Aspartate => 4-Phospho-L-aspartate. Reaction R00480 (HH214_18670, HH214_19440, thrA), as in step 1 of module M00018.
2) 4-Phospho-L-aspartate => L-Aspartate 4-semialdehyde. Reaction R02291 (HH214_14935), as in step 2 of module M00018.
3) L-Aspartate 4-semialdehyde => L-Homoserine. Reaction R01773 (HH214_19185, thrA), as in step 3 of module M00018. Alternatively: Reaction R01775 (HH214_19185, thrA), as in step 3 of module M00018.
4) L-Homoserine => O-Succinyl-L-homoserine. Succinyl-CoA + L-Homoserine <=> CoA + O-Succinyl-L-homoserine (R01777, EC 2.3.1.46). Catalysed by homoserine O-acetyltransferase/O-succinyltransferase: metX (HH214_19190).
5) O-Succinyl-L-homoserine => L-Cystathionine. Reaction R03260. No gene is listed for this step.
6) From the product of step 3: L-Homoserine => O-Phospho-L-homoserine. Reaction R01771 (HH214_11270), as in step 4 of module M00018.
7) O-Phospho-L-homoserine => L-Cystathionine. Reaction R13363. No gene is listed for this step.
8) L-Cystathionine => L-Homocysteine. Reaction R01286. No gene is listed for this step.
9) L-Homocysteine => L-Methionine. 5-Methyltetrahydrofolate + L-Homocysteine <=> Tetrahydrofolate + L-Methionine (R00946, EC 2.1.1.13). Catalysed by 5-methyltetrahydrofolate--homocysteine methyltransferase: metH (HH214_10660). Alternatively: 5-Methyltetrahydropteroyltri-L-glutamate + L-Homocysteine <=> Tetrahydropteroyltri-L-glutamate + L-Methionine (R04405, EC 2.1.1.14). Catalysed by 5-methyltetrahydropteroyltriglutamate--homocysteine methyltransferase: metE (HH214_21215).

Arginine biosynthesis, glutamate => acetylcitrulline => arginine (module M00845, partly present)
1) L-Glutamate => N-Acetyl-L-glutamate. Reaction R00259. No gene is listed for this step.
2) N-Acetyl-L-glutamate => N-Acetyl-L-glutamate 5-phosphate. ATP + N-Acetyl-L-glutamate <=> ADP + N-Acetyl-L-glutamate 5-phosphate (R02649, EC 2.7.2.8). Catalysed by acetylglutamate kinase: argB (HH214_19450).
3) N-Acetyl-L-glutamate 5-phosphate => N-Acetyl-L-glutamate 5-semialdehyde. N-Acetyl-L-glutamate 5-semialdehyde + Orthophosphate + NADP+ <=> N-Acetyl-L-glutamate 5-phosphate + NADPH + H+ (R03443, EC 1.2.1.38). Catalysed by N-acetyl-gamma-glutamyl-phosphate reductase: HH214_20220.
4) N-Acetyl-L-glutamate 5-semialdehyde => N-Acetylornithine. N-Acetylornithine + 2-Oxoglutarate <=> N-Acetyl-L-glutamate 5-semialdehyde + L-Glutamate (R02283, EC 2.6.1.11). Catalysed by acetylornithine/N-succinyldiaminopimelate aminotransferase: HH214_20215.
5) N-Acetylornithine + Carbamoyl phosphate => N-Acetyl-L-citrulline. Reaction R07245. No gene is listed for this step.
6) N-Acetyl-L-citrulline => L-Citrulline. N-Acetyl-L-citrulline + H2O <=> Acetate + L-Citrulline (R09107, EC 3.5.1.16). Catalysed by acetylornithine deacetylase: HH214_00785.
7) L-Citrulline + L-Aspartate => N-(L-Arginino)succinate. ATP + L-Citrulline + L-Aspartate <=> AMP + Diphosphate + N-(L-Arginino)succinate (R01954, EC 6.3.4.5). Catalysed by argininosuccinate synthase: argG (HH214_20225).
8) N-(L-Arginino)succinate => L-Arginine + Fumarate. N-(L-Arginino)succinate <=> Fumarate + L-Arginine (R01086, EC 4.3.2.1). Catalysed by argininosuccinate lyase: argH (HH214_00755).

Shikimate pathway, phosphoenolpyruvate + erythrose-4P => chorismate (module M00022, partly present)
1) Phosphoenolpyruvate + D-Erythrose 4-phosphate => 2-Dehydro-3-deoxy-D-arabino-heptonate 7-phosphate. Reaction R01826. No gene is listed for this step.
2) 2-Dehydro-3-deoxy-D-arabino-heptonate 7-phosphate => 3-Dehydroquinate. 2-Dehydro-3-deoxy-D-arabino-heptonate 7-phosphate <=> 3-Dehydroquinate + Orthophosphate (R03083, EC 4.2.3.4). Catalysed by 3-dehydroquinate synthase: aroB (HH214_15460).
3) 3-Dehydroquinate => 3-Dehydroshikimate. 3-Dehydroquinate <=> 3-Dehydroshikimate + H2O (R03084, EC 4.2.1.10). Catalysed by 3-dehydroquinate dehydratase II: aroQ (HH214_20710).
4) 3-Dehydroshikimate => Shikimate. Reaction R02413. No gene is listed for this step.
5) Shikimate => Shikimate 3-phosphate. ATP + Shikimate <=> ADP + Shikimate 3-phosphate (R02412, EC 2.7.1.71). Catalysed by shikimate kinase: HH214_07805.
6) Shikimate 3-phosphate => 5-O-(1-Carboxyvinyl)-3-phosphoshikimate. Phosphoenolpyruvate + Shikimate 3-phosphate <=> Orthophosphate + 5-O-(1-Carboxyvinyl)-3-phosphoshikimate (R03460, EC 2.5.1.19). Catalysed by 3-phosphoshikimate 1-carboxyvinyltransferase: aroA (HH214_15440).
7) 5-O-(1-Carboxyvinyl)-3-phosphoshikimate => Chorismate. 5-O-(1-Carboxyvinyl)-3-phosphoshikimate <=> Chorismate + Orthophosphate (R01714, EC 4.2.3.5). Catalysed by chorismate synthase: aroC (HH214_16995).

Phenylalanine biosynthesis, chorismate => phenylpyruvate => phenylalanine (module M00024, partly present)
1) Chorismate <=> Prephenate (R01715, EC 5.4.99.5). Catalysed by chorismate mutase: HH214_15445.
2) Prephenate => Phenylpyruvate. Prephenate <=> Phenylpyruvate + H2O + CO2 (R01373, EC 4.2.1.51). Catalysed by prephenate dehydratase: HH214_15450.
3) Phenylpyruvate => L-Phenylalanine. L-Phenylalanine + 2-Oxoglutarate <=> Phenylpyruvate + L-Glutamate (R00694, EC 2.6.1.1, 2.6.1.9). Catalysed by aspartate aminotransferase: HH214_06735, HH214_16465, HH214_19020; histidinol-phosphate aminotransferase: hisC.

Isoleucine biosynthesis, pyruvate => 2-oxobutanoate (module M00535, partly present)
1) Pyruvate => (R)-2-Methylmalate. Reaction R07399. No gene is listed for this step.
2) (R)-2-Methylmalate => 2-Methylmaleate. (R)-2-Methylmalate <=> 2-Methylmaleate + H2O (R03896, EC 4.2.1.35). Catalysed by 3-isopropylmalate/(R)-2-methylmalate dehydratase large subunit: leuC (HH214_14020); 3-isopropylmalate/(R)-2-methylmalate dehydratase small subunit: leuD (HH214_14010).
3) 2-Methylmaleate => D-erythro-3-Methylmalate. 2-Methylmaleate + H2O <=> D-erythro-3-Methylmalate (R03898, EC 4.2.1.35). Catalysed by 3-isopropylmalate/(R)-2-methylmalate dehydratase large subunit: leuC; 3-isopropylmalate/(R)-2-methylmalate dehydratase small subunit: leuD.
4) D-erythro-3-Methylmalate => 2-Oxobutanoate. 2-Oxobutanoate + CO2 + NADH + H+ <=> D-erythro-3-Methylmalate + NAD+ (R00994, EC 1.1.1.85). Catalysed by 3-isopropylmalate dehydrogenase: leuB (HH214_14005).

Serine biosynthesis, glycerate-3P => serine (module M00020, partly present)
1) 3-Phospho-D-glycerate <=> 3-Phosphonooxypyruvate. 3-Phospho-D-glycerate + NAD+ <=> 3-Phosphonooxypyruvate + NADH + H+ (R01513, EC 1.1.1.95). Catalysed by D-3-phosphoglycerate dehydrogenase / 2-oxoglutarate reductase: HH214_10790, HH214_16700, HH214_19095.
2) 3-Phosphonooxypyruvate <=> O-Phospho-L-serine. O-Phospho-L-serine + 2-Oxoglutarate <=> 3-Phosphonooxypyruvate + L-Glutamate (R04173, EC 2.6.1.52). Catalysed by phosphoserine aminotransferase: serC (HH214_19090).
3) O-Phospho-L-serine => L-Serine. Reaction R00582. No gene is listed for this step.

Formaldehyde assimilation, ribulose monophosphate pathway (module M00345, partly present)
1) D-Ribulose 5-phosphate + Formaldehyde <=> D-arabino-Hex-3-ulose 6-phosphate. Reaction R05338. No gene is listed for this step.
2) D-arabino-Hex-3-ulose 6-phosphate <=> D-Fructose 6-phosphate. Reaction R05339. No gene is listed for this step.
3) D-Fructose 6-phosphate <=> D-Fructose 1,6-bisphosphate. ATP + D-Fructose 6-phosphate <=> ADP + D-Fructose 1,6-bisphosphate (R00756, EC 2.7.1.11). Catalysed by 6-phosphofructokinase 1: pfkA (HH214_15215); 6-phosphofructokinase 2: HH214_15305.
4) D-Fructose 1,6-bisphosphate <=> D-Glyceraldehyde 3-phosphate. D-Fructose 1,6-bisphosphate <=> Glycerone phosphate + D-Glyceraldehyde 3-phosphate (R01068, EC 4.1.2.13). Catalysed by fructose-bisphosphate aldolase, class II: fbaA (HH214_00070); fructose-bisphosphate aldolase, class I: HH214_15310.

Further reactions
L-Threonine => 2-Oxobutanoate. L-Threonine <=> 2-Oxobutanoate + Ammonia (R00996, EC 4.3.1.19). Catalysed by threonine dehydratase: ilvA (HH214_13990).
L-Methionine => S-Adenosyl-L-methionine. Orthophosphate + Diphosphate + S-Adenosyl-L-methionine <=> ATP + L-Methionine + H2O (R00177, EC 2.5.1.6). Catalysed by S-adenosylmethionine synthetase: HH214_05170.
N-Acetylornithine => L-Ornithine. N-Acetylornithine + H2O <=> Acetate + L-Ornithine (R00669, EC 3.5.1.16). Catalysed by acetylornithine deacetylase: HH214_00785.
(S)-1-Pyrroline-5-carboxylate => L-Proline. L-Proline + NADP+ <=> (S)-1-Pyrroline-5-carboxylate + NADPH + H+ (R01251, EC 1.5.1.2). Catalysed by pyrroline-5-carboxylate reductase: proC (HH214_19445).
3-(4-Hydroxyphenyl)pyruvate => L-Tyrosine. L-Tyrosine + 2-Oxoglutarate <=> 3-(4-Hydroxyphenyl)pyruvate + L-Glutamate (R00734, EC 2.6.1.1, 2.6.1.9). Catalysed by aspartate aminotransferase: HH214_06735, HH214_16465, HH214_19020; histidinol-phosphate aminotransferase: hisC.
L-Arogenate => L-Phenylalanine. L-Arogenate <=> L-Phenylalanine + H2O + CO2 (R00691, EC 4.2.1.51). Catalysed by prephenate dehydratase: HH214_15450.
O-Acetyl-L-serine + Hydrogen sulfide => L-Cysteine. O-Acetyl-L-serine + Hydrogen sulfide <=> L-Cysteine + Acetate (R00897, EC 2.5.1.47). Catalysed by cysteine synthase: HH214_10315.
D-Ribose 5-phosphate => 5-Phospho-alpha-D-ribose 1-diphosphate. ATP + D-Ribose 5-phosphate <=> AMP + 5-Phospho-alpha-D-ribose 1-diphosphate (R01049, EC 2.7.6.1). Catalysed by ribose-phosphate pyrophosphokinase: HH214_15050.
3-Methyl-2-oxobutanoic acid => alpha-Isopropylmalate. alpha-Isopropylmalate + CoA <=> Acetyl-CoA + 3-Methyl-2-oxobutanoic acid + H2O (R01213, EC 2.3.3.13). Catalysed by 2-isopropylmalate synthase: HH214_13995.
alpha-Isopropylmalate => (2R,3S)-3-Isopropylmalate. (2R,3S)-3-Isopropylmalate <=> alpha-Isopropylmalate (R10170, EC 4.2.1.33). Catalysed by 3-isopropylmalate/(R)-2-methylmalate dehydratase large subunit: leuC; 3-isopropylmalate/(R)-2-methylmalate dehydratase small subunit: leuD.
(2R,3S)-3-Isopropylmalate => 4-Methyl-2-oxopentanoate. (2R,3S)-3-Isopropylmalate + NAD+ <=> 4-Methyl-2-oxopentanoate + CO2 + NADH + H+ (R10052, EC 1.1.1.85). Catalysed by 3-isopropylmalate dehydrogenase: leuB.
L-Aspartate <=> Oxaloacetate. L-Aspartate + 2-Oxoglutarate <=> Oxaloacetate + L-Glutamate (R00355, EC 2.6.1.1). Catalysed by aspartate aminotransferase: HH214_06735, HH214_16465, HH214_19020.
L-Glutamate => L-Glutamine. ATP + L-Glutamate + Ammonia <=> ADP + Orthophosphate + L-Glutamine (R00253, EC 6.3.1.2). Catalysed by glutamine synthetase: HH214_18105.
L-Glutamine => L-Glutamate. 2 L-Glutamate + NADP+ <=> L-Glutamine + 2-Oxoglutarate + NADPH + H+ (R00114, EC 1.4.1.13). Catalysed by glutamate synthase (NADPH) large chain: gltB (HH214_20130); glutamate synthase (NADPH) small chain: HH214_20135.
L-Threonine <=> Glycine. L-Threonine <=> Glycine + Acetaldehyde (R00751, EC 4.1.2.48). Catalysed by threonine aldolase: HH214_06515, HH214_19825.
Glycine <=> L-Serine. 5,10-Methylenetetrahydrofolate + Glycine + H2O <=> Tetrahydrofolate + L-Serine (R00945, EC 2.1.2.1). Catalysed by glycine hydroxymethyltransferase: HH214_07215.
L-Serine => Pyruvate. L-Serine <=> Pyruvate + Ammonia (R00220, EC 4.3.1.17, 4.3.1.19). Catalysed by L-serine dehydratase: HH214_13170; threonine dehydratase: ilvA.
(S)-1-Pyrroline-5-carboxylate => L-Proline. L-Proline + NAD+ <=> (S)-1-Pyrroline-5-carboxylate + NADH + H+ (R01248, EC 1.5.1.2). Catalysed by pyrroline-5-carboxylate reductase: proC.
O-Phospho-L-serine => L-Cysteine. O-Phospho-L-serine + Hydrogen sulfide <=> L-Cysteine + Orthophosphate (R07274, EC 2.5.1.47). Catalysed by cysteine synthase: HH214_10315.
L-Histidinol => L-Histidine. L-Histidinol + 2 NAD+ + H2O <=> L-Histidine + 2 NADH + 2 H+ (R01158, EC 1.1.1.23). Catalysed by histidinol dehydrogenase: hisD.
L-Leucine <=> 4-Methyl-2-oxopentanoate. L-Leucine + 2-Oxoglutarate <=> 4-Methyl-2-oxopentanoate + L-Glutamate (R01090, EC 2.6.1.42). Catalysed by branched-chain amino acid aminotransferase: HH214_16685.

Modules complete in this genome
Valine/isoleucine biosynthesis, pyruvate => valine / 2-oxobutanoate => isoleucine (M00019)
Tryptophan biosynthesis, chorismate => tryptophan (M00023)
Histidine biosynthesis, PRPP => histidine (M00026)
Cysteine biosynthesis, homocysteine + serine => cysteine (M00338)
Citrate cycle, first carbon oxidation, oxaloacetate => 2-oxoglutarate (M00010)
Glycolysis, core module involving three-carbon compounds (M00002)
PRPP biosynthesis, ribose-5P => PRPP (M00005)
Pentose phosphate pathway, non-oxidative phase, fructose-6P => ribose-5P (M00007)
Threonine biosynthesis, aspartate => homoserine => threonine (M00018)
Isoleucine biosynthesis, threonine => 2-oxobutanoate => isoleucine (M00570)
Leucine biosynthesis, 2-oxoisovalerate => 2-oxoisocaproate (M00432)
